One subsystem of KBase model GCF_001263175.1, a genome-scale metabolic model of Vulgatibacter incomptus: 12 reactions and 13 genes.
The model file names no subsystems; reactions are grouped by the subsystem or pathway that their identifiers have in BiGG, VMH, KEGG or MetaCyc, so a group may be only a fragment of its pathway.

1. (S)-malate:NAD+ oxidoreductase, EC 1.1.1.299, 1.1.1.37
   NAD + L-Malate ⇌ NADH + Oxaloacetate + H+  (cytosol)
   Genes: AKJ08_RS06895

2. acetyl-CoA:oxaloacetate C-acetyltransferase (thioester-hydrolysing), EC 2.3.3.1, 2.3.3.16, 2.3.3.3
   H2O + Acetyl-CoA + Oxaloacetate → CoA + H+ + Citrate  (cytosol)
   Genes: AKJ08_RS13810

3. citrate hydro-lyase (cis-aconitate-forming), EC 4.2.1.3, 4.2.1.4
   Citrate ⇌ H2O + cis-Aconitate  (cytosol)
   Genes: AKJ08_RS02520 and AKJ08_RS08955 and AKJ08_RS02190 and AKJ08_RS02215

4. isocitrate hydro-lyase (cis-aconitate-forming), EC 4.2.1.3
   Isocitrate ⇌ H2O + cis-Aconitate  (cytosol)
   Genes: AKJ08_RS02520 and AKJ08_RS08955 and AKJ08_RS02190 and AKJ08_RS02215

5. Succinate:CoA ligase (ADP-forming), EC 6.2.1.5
   ATP + CoA + Succinate ⇌ ADP + Phosphate + Succinyl-CoA  (cytosol)
   Genes: AKJ08_RS06875

6. succinyl-CoA:enzyme N6-(dihydrolipoyl)lysine S-succinyltransferase, EC 2.3.1.61
   Succinyl-CoA + Dihydrolipoamide ⇌ CoA + S-Succinyldihydrolipoamide  (cytosol)
   Genes: AKJ08_RS03175

7. 3-Carboxy-1-hydroxypropyl-ThPP:lipoamde, EC 1.2.4.2
   Lipoamide + 3-Carboxy-1-hydroxypropyl-ThPP ⇌ TPP + S-Succinyldihydrolipoamide  (cytosol)
   Genes: AKJ08_RS03170

8. 2-Oxoglutarate:Thiamin diphosphate 2-oxidoreductase(decarboxylating, EC 1.2.4.2
   2-Oxoglutarate + TPP + H+ → CO2 + 3-Carboxy-1-hydroxypropyl-ThPP  (cytosol)
   Genes: AKJ08_RS03170

9. Isocitrate:NAD+ oxidoreductase (decarboxylating), EC 1.1.1.286, 1.1.1.41
   NAD + Isocitrate → NADH + CO2 + 2-Oxoglutarate  (cytosol)
   Genes: AKJ08_RS00765

10. (S)-malate hydro-lyase (fumarate-forming), EC 4.2.1.2
   L-Malate ⇌ H2O + Fumarate  (cytosol)
   Genes: AKJ08_RS00730 or AKJ08_RS14770

11. Isocitrate:NADP+ oxidoreductase (decarboxylating), EC 1.1.1.42
   NADP + Isocitrate ⇌ NADPH + H+ + Oxalosuccinate  (cytosol)
   Genes: AKJ08_RS06900

12. oxalosuccinate carboxy-lyase (2-oxoglutarate-forming), EC 1.1.1.42, 4.1.1.-
   H+ + Oxalosuccinate → CO2 + 2-Oxoglutarate  (cytosol)
   Genes: AKJ08_RS06900

Subsystem: Citrate cycle (TCA cycle)